Gut microbiome atlas model msp_0158: Folate biosynthesis
Organism: [Eubacterium] sp. CAG:252 (metagenomic species pangenome msp_0158)
13 reactions.
The model file names no subsystems; reactions are grouped by the subsystem or pathway that their identifiers have in BiGG, VMH, KEGG or MetaCyc, so a group may be only a fragment of its pathway.

reaction | equation | compartment | EC | gene rule | PMID
rxn00302: GTP 7,8-8,9-dihydrolase | H2O + GTP -> Formamidopyrimidine nucleoside triphosphate | cytosol | 3.5.4.16 | - | -
rxn03419: Formamidopyrimidine nucleoside triphosphate 7,8-8,9-dihydrolase | H2O + Formamidopyrimidine nucleoside triphosphate <-> Formate + H+ + 2,5-Diaminopyrimidine nucleoside triphosphate | cytosol | 3.5.4.16 | - | -
rxn03421: GTP 7,8-8,9-dihydrolase | 2,5-Diaminopyrimidine nucleoside triphosphate <-> 2,5-Diamino-6-(5'-triphosphoryl-3',4'-trihydroxy-2'-oxopentyl)- amino-4-oxopyrimidine | cytosol | 3.5.4.16, 6.-.-.- | - | -
rxn03174: 2-Amino-4-hydroxy-6-(erythro-1,2,3-trihydroxypropyl) | 2,5-Diamino-6-(5'-triphosphoryl-3',4'-trihydroxy-2'-oxopentyl)- amino-4-oxopyrimidine -> H2O + 7,8-Dihydroneopterin 3'-triphosphate | cytosol | 3.5.4.16 | - | -
rxn02986: 2-Amino-4-hydroxy-6-(erythro-1,2,3-trihydroxypropyl) | 7,8-Dihydroneopterin 3'-triphosphate <-> H+ + Triphosphate + 6-Pyruvoyltetrahydropterin | cytosol | 4.2.3.12 | - | -
rxn01257: chorismate:L-glutamine aminotransferase | L-Glutamine + Chorismate -> L-Glutamate + ADC | cytosol | 2.6.1.85 | - | -
rxn00689: Tetrahydrofolate:L-glutamate gamma-ligase (ADP-forming) | ATP + L-Glutamate + Tetrahydrofolate -> ADP + Phosphate + H+ + THF-L-glutamate | cytosol | 6.3.2.17 | - | -
rxn01603: 7,8-dihydropteroate:L-glutamate ligase (ADP-forming) | ATP + L-Glutamate + Dihydropteroate -> ADP + Phosphate + H+ + Dihydrofolate | cytosol | 6.3.2.12, 6.3.2.17 | - | -
rxn03841: 4-amino-4-deoxychorismate pyruvate-lyase | ADC -> Pyruvate + H+ + ABEE | cytosol | 4.1.3.38 | - | -
rxn02200: 2-Amino-4-hydroxy-6-hydroxymethyl-7,8-dihydropteridine:4- | ABEE + 6-hydroxymethyl dihydropterin -> H2O + Dihydropteroate | cytosol | 2.5.1.15 | - | -
rxn02201: 2-Amino-4-hydroxy-6-hydroxymethyl-7,8-dihydropteridine- | ABEE + 2-Amino-4-hydroxy-6-hydroxymethyl-7-8-dihydropteridinediphosphate -> PPi + Dihydropteroate | cytosol | 2.5.1.15 | - | -
rxn02504: 2-Amino-4-hydroxy-6-(D-erythro-1,2,3-trihydroxypropyl)-7,8- | Dihydroneopterin <-> Glycolaldehyde + 6-hydroxymethyl dihydropterin | cytosol | 4.1.2.25 | - | -
rxn02503: ATP:2-amino-4-hydroxy-6-hydroxymethyl-7,8-dihydropteridine | ATP + 6-hydroxymethyl dihydropterin -> AMP + 2-Amino-4-hydroxy-6-hydroxymethyl-7-8-dihydropteridinediphosphate | cytosol | 2.7.6.3 | - | -